TCA cycle VII (acetate-producers) in [Ruminococcus] lactaris ATCC 29176
Subsystem of Generated by homology with MetaCyc database (JunGeng/Microbiota-D3), a genome-scale metabolic model of [Ruminococcus] lactaris ATCC 29176. It holds 4 reactions and 5 genes.

1. fumarase;fumarate hydratase;fumarase C;fumarase A;fumarase B, EC 4.2.1.2
   (S)-malate ⇌ fumarate + H2O  (system)
   Genes: NQ541_RS12375

2. citrate synthase, EC 2.3.3.16, 2.3.3.1
   acetyl-CoA + oxaloacetate + H2O → citrate + CoA + H+  (system)
   Genes: NQ541_RS11740 or NQ541_RS01255

3. isocitrate dehydrogenase;NADP-dependent isocitrate dehydrogenase;NADP+-dependent isocitrate dehydrogenase, EC 1.1.1.42
   NADP+ + D-threo-isocitrate ⇌ 2-oxoglutarate + CO2 + NADPH  (system)
   Genes: NQ541_RS06770

4. succinate dehydrogenase (quinone), EC 1.3.5.1
   ETR-Quinones + succinate → ETR-Quinols + fumarate  (system)
   Genes: NQ541_RS00280